iCTH665 (maranasgroup/iCTH669): Methionine Metabolism
Organism: an organism or community that the file does not name
10 reactions and 11 genes.
The model file names no subsystems; reactions are grouped by the subsystem or pathway that their identifiers have in BiGG, VMH, KEGG or MetaCyc, so a group may be only a fragment of its pathway.

reaction | equation | compartment | EC | gene rule | PMID
Adenosylhomocysteinase | S Adenosyl homocysteine c + H2O_c -> Adenosine_c + Homocysteine_c | cytosol | 3.3.1.1 | GenBank_adenosylhomocysteinase_Clo1313_1057 | -
Methionine synthase | 5 Methyltetrahydrofolate c + Homocysteine_c -> L Methionine c + Tetrahydrofolate_c | cytosol | 2.1.1.13 | GenBank_glycoside_hydrolase_family_13_domain_protein_Clo1313_1588 or GenBank_Dockerin_type_1_Clo1313_1587 or GenBank_Vitamin_B12_dependent_methionine_synthase_activation_region_Clo1313_1582 or GenBank_homocysteine_S__methyltransferase_Clo1313_1581 or GenBank_cobalamin_B12__binding_domain_protein_Clo1313_0372 | -
Methionine adenosyltransferase | ATP_c + H2O_c + L Methionine c -> S Adenosyl L methionine c + Phosphate_c + PPi_c | cytosol | 2.5.1.6 | GenBank_S__adenosylmethionine_synthetase_Clo1313_2924 | -
5-methyltetrahydropteroyltriglutamate---homocysteine S-methyltransferase | Homocysteine_c + 5 Methyltetrahydropteroyltri L glutamate c -> L Methionine c + Tetrahydropteroyltri L glutamate c | cytosol | 2.1.1.14 | GenBank_homocysteine_S__methyltransferase_Clo1313_1581 | -
Homoserine O-succinyltransferase | L Homoserine c + Succinyl CoA c -> CoA_c + O Succinyl L homoserine c | cytosol | 2.3.1.46 | GenBank_homoserine_O__succinyltransferase_Clo1313_2537 | -
Homoserine O trans acetylase | Acetyl CoA c + L Homoserine c <-> O Acetyl L homoserine c + CoA_c | cytosol | 2.3.1.31 | GenBank_homoserine_O__succinyltransferase_Clo1313_2537 | -
O-acetyl-L-homoserine:hydrogen sulfide S-(3-amino-3-carboxypropyl)transferase | O Acetyl L homoserine c + H2S_c -> Acetate_c + Homocysteine_c | cytosol | 2.5.1.49 | GenBank_O__acetylhomoserine/O__acetylserine_sulfhydrylase_Clo1313_2534 or GenBank_Cysteine_synthase_Clo1313_2335 | -
O-Acetyl-L-homoserine succinate-lyase | O Acetyl L homoserine c + L Cysteine c <-> Acetate_c + Cystathionine_c + H plus c | cytosol | 2.5.1.48 | GenBank_Cys/Met_metabolism_pyridoxal__phosphate__dependent_protein_Clo1313_0388 | -
O-Succinyl-L-homoserine succinate-lyase (adding cysteine) | Cystathionine_c + H plus c + Succinate_c <-> L Cysteine c + O Succinyl L homoserine c | cytosol | 2.5.1.48 | GenBank_Cys/Met_metabolism_pyridoxal__phosphate__dependent_protein_Clo1313_0388 | -
O-succinyl-L-homoserine succinate-lyase (adding hydrogen sulfide) | H2S_c + O Succinyl L homoserine c -> Homocysteine_c + Succinate_c | cytosol | 2.5.1.48, 2.5.1.- | GenBank_Cys/Met_metabolism_pyridoxal__phosphate__dependent_protein_Clo1313_0388 | -